Pathway: Metabolic pathways - Paroceanicella profunda (part 2 of 8)
KEGG pathway ppru01100
Organism: Paroceanicella profunda (Prokaryotes > Bacteria > Alphaproteobacteria > Paroceanicella)
Genes are placed on KEGG's reference pathway by orthology. The organism may not use every step.

Lysine biosynthesis, succinyl-DAP pathway, aspartate => lysine (module M00016, complete in this genome):
Step 5: 2,3,4,5-Tetrahydrodipicolinate <=> N-Succinyl-2-L-amino-6-oxoheptanedioate. Succinyl-CoA + 2,3,4,5-Tetrahydrodipicolinate + H2O <=> CoA + N-Succinyl-2-L-amino-6-oxoheptanedioate (R04365, EC 2.3.1.117). Catalysed by 2,3,4,5-tetrahydropyridine-2,6-dicarboxylate N-succinyltransferase: dapD (FDP22_00695).
Step 6: N-Succinyl-2-L-amino-6-oxoheptanedioate <=> N-Succinyl-LL-2,6-diaminoheptanedioate. N-Succinyl-LL-2,6-diaminoheptanedioate + 2-Oxoglutarate <=> N-Succinyl-2-L-amino-6-oxoheptanedioate + L-Glutamate (R04475, EC 2.6.1.17). Catalysed by acetylornithine/N-succinyldiaminopimelate aminotransferase: FDP22_00165.
Step 7: N-Succinyl-LL-2,6-diaminoheptanedioate <=> LL-2,6-Diaminoheptanedioate. N-Succinyl-LL-2,6-diaminoheptanedioate + H2O <=> Succinate + LL-2,6-Diaminoheptanedioate (R02734, EC 3.5.1.18). Catalysed by succinyl-diaminopimelate desuccinylase: dapE (FDP22_00705), FDP22_03360.
Step 8: LL-2,6-Diaminoheptanedioate <=> meso-2,6-Diaminoheptanedioate (R02735, EC 5.1.1.7). Catalysed by diaminopimelate epimerase: FDP22_15255.
Step 9: meso-2,6-Diaminoheptanedioate <=> L-Lysine. meso-2,6-Diaminoheptanedioate <=> L-Lysine + CO2 (R00451, EC 4.1.1.20). Catalysed by diaminopimelate decarboxylase: lysA (FDP22_10440).

Cobalamin biosynthesis, cobyrinate a,c-diamide => cobalamin (module M00122, complete in this genome):
Step 1: Cob(II)yrinate a,c diamide <=> Adenosyl cobyrinate a,c diamide. 2 ATP + 2 Cob(II)yrinate a,c diamide + [Reduced NADPH---hemoprotein reductase] <=> 2 Triphosphate + 2 Adenosyl cobyrinate a,c diamide + [Oxidized NADPH---hemoprotein reductase] (R12184, EC 2.5.1.17). Catalysed by cob(I)alamin adenosyltransferase: FDP22_10675; cob(I)alamin adenosyltransferase: cobO (FDP22_04780).
Step 2: Adenosyl cobyrinate a,c diamide <=> Adenosyl cobyrinate hexaamide. Adenosyl cobyrinate a,c diamide + 4 L-Glutamine + 4 ATP + 4 H2O <=> Adenosyl cobyrinate hexaamide + 4 L-Glutamate + 4 Orthophosphate + 4 ADP (R05225, EC 6.3.5.10). Catalysed by adenosylcobyric acid synthase: FDP22_09635.
Step 3: Adenosyl cobyrinate hexaamide <=> Adenosyl cobinamide. ATP + Adenosyl cobyrinate hexaamide + (R)-1-Aminopropan-2-ol <=> ADP + Orthophosphate + Adenosyl cobinamide (R07302, EC 6.3.1.10). Catalysed by cobalamin biosynthesis protein CobC: FDP22_09650; adenosylcobinamide-phosphate synthase: FDP22_09645.
Step 4: Adenosyl cobinamide <=> Adenosyl cobinamide phosphate. Adenosyl cobinamide + ATP <=> Adenosyl cobinamide phosphate + ADP (R05221, EC 2.7.1.156). Catalysed by adenosylcobinamide kinase / adenosylcobinamide-phosphate guanylyltransferase: cobU (FDP22_07325). Alternatively: Adenosyl cobinamide + GTP <=> Adenosyl cobinamide phosphate + GDP (R06558, EC 2.7.1.156). Catalysed by adenosylcobinamide kinase / adenosylcobinamide-phosphate guanylyltransferase: cobU.
  Alternative to steps 3-4: Adenosyl cobyrinate hexaamide <=> Adenosyl cobinamide phosphate. Adenosyl cobyrinate hexaamide + D-1-Aminopropan-2-ol O-phosphate + ATP <=> Adenosyl cobinamide phosphate + ADP + Orthophosphate (R06529, EC 6.3.1.10). Catalysed by cobalamin biosynthesis protein CobC: FDP22_09650; adenosylcobinamide-phosphate synthase: FDP22_09645.
Step 5: Adenosyl cobinamide phosphate <=> Adenosine-GDP-cobinamide. Adenosyl cobinamide phosphate + GTP <=> Adenosine-GDP-cobinamide + Diphosphate (R05222, EC 2.7.7.62). Catalysed by adenosylcobinamide kinase / adenosylcobinamide-phosphate guanylyltransferase: cobU.
Step 6: New starting compound: Dimethylbenzimidazole <=> N1-(5-Phospho-alpha-D-ribosyl)-5,6-dimethylbenzimidazole. Nicotinate D-ribonucleotide + Dimethylbenzimidazole <=> Nicotinate + N1-(5-Phospho-alpha-D-ribosyl)-5,6-dimethylbenzimidazole + H+ (R04148, EC 2.4.2.21). Catalysed by nicotinate-nucleotide--dimethylbenzimidazole phosphoribosyltransferase: cobT (FDP22_02265).
Step 7: N1-(5-Phospho-alpha-D-ribosyl)-5,6-dimethylbenzimidazole <=> alpha-Ribazole. N1-(5-Phospho-alpha-D-ribosyl)-5,6-dimethylbenzimidazole + H2O <=> alpha-Ribazole + Orthophosphate (R04594, EC 3.1.3.73). Catalysed by alpha-ribazole phosphatase: FDP22_07330.
Step 8: Adenosine-GDP-cobinamide + alpha-Ribazole <=> Cobamide coenzyme. Cobamide coenzyme + GMP <=> Adenosine-GDP-cobinamide + alpha-Ribazole (R05223, EC 2.7.8.26). Catalysed by adenosylcobinamide-GDP ribazoletransferase: cobS (FDP22_02270).

C5 isoprenoid biosynthesis, non-mevalonate pathway (module M00096, complete in this genome):
Step 1: D-Glyceraldehyde 3-phosphate + Pyruvate <=> 1-Deoxy-D-xylulose 5-phosphate. Pyruvate + D-Glyceraldehyde 3-phosphate <=> 1-Deoxy-D-xylulose 5-phosphate + CO2 (R05636, EC 2.2.1.7). Catalysed by 1-deoxy-D-xylulose-5-phosphate synthase: dxs (FDP22_04630).
Step 2: 1-Deoxy-D-xylulose 5-phosphate <=> 2-C-Methyl-D-erythritol 4-phosphate. 2-C-Methyl-D-erythritol 4-phosphate + NADP+ <=> 1-Deoxy-D-xylulose 5-phosphate + NADPH + H+ (R05688, EC 1.1.1.267). Catalysed by 1-deoxy-D-xylulose-5-phosphate reductoisomerase: FDP22_13670.
Step 3: 2-C-Methyl-D-erythritol 4-phosphate <=> 4-(Cytidine 5'-diphospho)-2-C-methyl-D-erythritol. 2-C-Methyl-D-erythritol 4-phosphate + CTP <=> 4-(Cytidine 5'-diphospho)-2-C-methyl-D-erythritol + Diphosphate (R05633, EC 2.7.7.60). Catalysed by 2-C-methyl-D-erythritol 4-phosphate cytidylyltransferase / 2-C-methyl-D-erythritol 2,4-cyclodiphosphate synthase: FDP22_14550.
Step 4: 4-(Cytidine 5'-diphospho)-2-C-methyl-D-erythritol <=> 2-Phospho-4-(cytidine 5'-diphospho)-2-C-methyl-D-erythritol. 4-(Cytidine 5'-diphospho)-2-C-methyl-D-erythritol + ATP <=> 2-Phospho-4-(cytidine 5'-diphospho)-2-C-methyl-D-erythritol + ADP (R05634, EC 2.7.1.148). Catalysed by 4-diphosphocytidyl-2-C-methyl-D-erythritol kinase: FDP22_11810.
Step 5: 2-Phospho-4-(cytidine 5'-diphospho)-2-C-methyl-D-erythritol <=> 2-C-Methyl-D-erythritol 2,4-cyclodiphosphate. 2-Phospho-4-(cytidine 5'-diphospho)-2-C-methyl-D-erythritol <=> 2-C-Methyl-D-erythritol 2,4-cyclodiphosphate + CMP (R05637, EC 4.6.1.12). Catalysed by 2-C-methyl-D-erythritol 4-phosphate cytidylyltransferase / 2-C-methyl-D-erythritol 2,4-cyclodiphosphate synthase: FDP22_14550.
Step 6: 2-C-Methyl-D-erythritol 2,4-cyclodiphosphate <=> 1-Hydroxy-2-methyl-2-butenyl 4-diphosphate. 2-C-Methyl-D-erythritol 2,4-cyclodiphosphate + 2 Reduced ferredoxin <=> 1-Hydroxy-2-methyl-2-butenyl 4-diphosphate + H2O + 2 Oxidized ferredoxin (R08689, EC 1.17.7.1). Catalysed by (E)-4-hydroxy-3-methylbut-2-enyl-diphosphate synthase: ispG (FDP22_12330). Alternatively: 1-Hydroxy-2-methyl-2-butenyl 4-diphosphate + H2O + Oxidized flavodoxin <=> 2-C-Methyl-D-erythritol 2,4-cyclodiphosphate + Reduced flavodoxin (R10859, EC 1.17.7.3). Catalysed by (E)-4-hydroxy-3-methylbut-2-enyl-diphosphate synthase: ispG.
Step 7: 1-Hydroxy-2-methyl-2-butenyl 4-diphosphate <=> Isopentenyl diphosphate. 1-Hydroxy-2-methyl-2-butenyl 4-diphosphate + 2 Reduced ferredoxin + 2 H+ <=> Isopentenyl diphosphate + 2 Oxidized ferredoxin + H2O (R05884, EC 1.17.7.4). Catalysed by 4-hydroxy-3-methylbut-2-en-1-yl diphosphate reductase: ispH (FDP22_10520).
Step 8: Isopentenyl diphosphate <=> Dimethylallyl diphosphate (R01123, EC 5.3.3.2). Catalysed by isopentenyl-diphosphate Delta-isomerase: FDP22_06170.

Gluconeogenesis, oxaloacetate => fructose-6P (module M00003, complete in this genome):
Step 1: Oxaloacetate <=> Phosphoenolpyruvate. ATP + Oxaloacetate <=> ADP + Phosphoenolpyruvate + CO2 (R00341, EC 4.1.1.49). Catalysed by phosphoenolpyruvate carboxykinase (ATP): FDP22_10615.
Step 2: Phosphoenolpyruvate <=> 2-Phospho-D-glycerate. 2-Phospho-D-glycerate <=> Phosphoenolpyruvate + H2O (R00658, EC 4.2.1.11). Catalysed by enolase 1/2/3: FDP22_02125.
Step 3: 2-Phospho-D-glycerate <=> 3-Phospho-D-glycerate (R01518, EC 5.4.2.12). Catalysed by 2,3-bisphosphoglycerate-independent phosphoglycerate mutase: FDP22_17850.
Step 4: 3-Phospho-D-glycerate <=> 3-Phospho-D-glyceroyl phosphate. Reaction R01512 (FDP22_10290), as in step 2 of module M00165.
Step 5: 3-Phospho-D-glyceroyl phosphate <=> D-Glyceraldehyde 3-phosphate. Reaction R01061 (gap), as in step 3 of module M00165.
Step 6: D-Glyceraldehyde 3-phosphate <=> Glycerone phosphate. Reaction R01015 (FDP22_16675), as in step 4 of module M00165.
Step 7: Glycerone phosphate + D-Glyceraldehyde 3-phosphate <=> D-Fructose 1,6-bisphosphate. Reaction R01068 (FDP22_13910, FDP22_11840), as in step 5 of module M00165.
Step 8: D-Fructose 1,6-bisphosphate <=> D-Fructose 6-phosphate. Reaction R00762 (FDP22_13925, glpX), as in step 6 of module M00165.

PreQ1 biosynthesis, GTP => 7-Aminomethyl-7-deazaguanine (module M00988, complete in this genome):
Step 1: GTP <=> Formamidopyrimidine nucleoside triphosphate. GTP + H2O <=> Formamidopyrimidine nucleoside triphosphate (R00428, EC 3.5.4.16). Catalysed by GTP cyclohydrolase IA: folE (FDP22_14015).
Step 2: Formamidopyrimidine nucleoside triphosphate <=> 2,5-Diaminopyrimidine nucleoside triphosphate. Formamidopyrimidine nucleoside triphosphate + H2O <=> 2,5-Diaminopyrimidine nucleoside triphosphate + Formate (R05046, EC 3.5.4.16). Catalysed by GTP cyclohydrolase IA: folE.
Step 3: 2,5-Diaminopyrimidine nucleoside triphosphate <=> 2,5-Diamino-6-(5'-triphosphoryl-3',4'-trihydroxy-2'-oxopentyl)-amino-4-oxopyrimidine (R05048, EC 3.5.4.16). Catalysed by GTP cyclohydrolase IA: folE.
Step 4: 2,5-Diamino-6-(5'-triphosphoryl-3',4'-trihydroxy-2'-oxopentyl)-amino-4-oxopyrimidine <=> 7,8-Dihydroneopterin 3'-triphosphate. 7,8-Dihydroneopterin 3'-triphosphate + H2O <=> 2,5-Diamino-6-(5'-triphosphoryl-3',4'-trihydroxy-2'-oxopentyl)-amino-4-oxopyrimidine (R04639, EC 3.5.4.16). Catalysed by GTP cyclohydrolase IA: folE.
Step 5: 7,8-Dihydroneopterin 3'-triphosphate <=> 6-Carboxy-5,6,7,8-tetrahydropterin. 7,8-Dihydroneopterin 3'-triphosphate + H2O <=> 6-Carboxy-5,6,7,8-tetrahydropterin + Acetaldehyde + Triphosphate (R09959, EC 4.1.2.50). Catalysed by 6-pyruvoyltetrahydropterin/6-carboxytetrahydropterin synthase: FDP22_22520, FDP22_23920, FDP22_24295.
Step 6: 6-Carboxy-5,6,7,8-tetrahydropterin <=> 7-Carboxy-7-carbaguanine. 6-Carboxy-5,6,7,8-tetrahydropterin <=> 7-Carboxy-7-carbaguanine + Ammonia (R10002, EC 4.3.99.3). Catalysed by 7-carboxy-7-deazaguanine synthase: queE (FDP22_24290).
Step 7: 7-Carboxy-7-carbaguanine <=> 7-Cyano-7-carbaguanine. 2 ATP + Ammonia + 7-Carboxy-7-carbaguanine <=> 2 AMP + 2 Diphosphate + 7-Cyano-7-carbaguanine (R09978, EC 6.3.4.20). Catalysed by 7-cyano-7-deazaguanine synthase: queC (FDP22_24300).
Step 8: 7-Cyano-7-carbaguanine <=> 7-Aminomethyl-7-carbaguanine. 7-Aminomethyl-7-carbaguanine + 2 NADP+ <=> 7-Cyano-7-carbaguanine + 2 NADPH + 2 H+ (R07605, EC 1.7.1.13). Catalysed by 7-cyano-7-deazaguanine reductase: queF (FDP22_21350).

UDP-MurNAc biosynthesis, Fru-6P => UDP-MurNAc (module M00995, complete in this genome):
Step 1: D-Fructose 6-phosphate <=> D-Glucosamine 6-phosphate. L-Glutamine + D-Fructose 6-phosphate <=> L-Glutamate + D-Glucosamine 6-phosphate (R00768, EC 2.6.1.16). Catalysed by glutamine---fructose-6-phosphate transaminase (isomerizing): glmS (FDP22_10855).
Step 2: D-Glucosamine 6-phosphate <=> alpha-D-Glucosamine 1-phosphate. alpha-D-Glucosamine 1-phosphate <=> D-Glucosamine 6-phosphate (R02060, EC 5.4.2.10). Catalysed by phosphoglucosamine mutase: FDP22_14130.
Step 3: alpha-D-Glucosamine 1-phosphate <=> N-Acetyl-alpha-D-glucosamine 1-phosphate. Acetyl-CoA + alpha-D-Glucosamine 1-phosphate <=> CoA + N-Acetyl-alpha-D-glucosamine 1-phosphate (R05332, EC 2.3.1.157). Catalysed by bifunctional UDP-N-acetylglucosamine pyrophosphorylase / glucosamine-1-phosphate N-acetyltransferase: glmU (FDP22_10850).
Step 4: N-Acetyl-alpha-D-glucosamine 1-phosphate <=> UDP-N-acetyl-alpha-D-glucosamine. UTP + N-Acetyl-alpha-D-glucosamine 1-phosphate <=> Diphosphate + UDP-N-acetyl-alpha-D-glucosamine (R00416, EC 2.7.7.23). Catalysed by bifunctional UDP-N-acetylglucosamine pyrophosphorylase / glucosamine-1-phosphate N-acetyltransferase: glmU.
Step 5: UDP-N-acetyl-alpha-D-glucosamine <=> UDP-N-acetyl-3-(1-carboxyvinyl)-D-glucosamine. Phosphoenolpyruvate + UDP-N-acetyl-alpha-D-glucosamine <=> UDP-N-acetyl-3-(1-carboxyvinyl)-D-glucosamine + Orthophosphate (R00660, EC 2.5.1.7). Catalysed by UDP-N-acetylglucosamine 1-carboxyvinyltransferase: murA (FDP22_08575).
Step 6: UDP-N-acetyl-3-(1-carboxyvinyl)-D-glucosamine <=> UDP-N-acetylmuramate. UDP-N-acetylmuramate + NAD+ <=> UDP-N-acetyl-3-(1-carboxyvinyl)-D-glucosamine + NADH + H+ (R03191, EC 1.3.1.98). Catalysed by UDP-N-acetylmuramate dehydrogenase: murB (FDP22_01045). Alternatively: UDP-N-acetylmuramate + NADP+ <=> UDP-N-acetyl-3-(1-carboxyvinyl)-D-glucosamine + NADPH + H+ (R03192, EC 1.3.1.98). Catalysed by UDP-N-acetylmuramate dehydrogenase: murB.

Tryptophan biosynthesis, chorismate => tryptophan (module M00023, complete in this genome):
Step 1: Chorismate <=> Anthranilate. Chorismate + Ammonia <=> Anthranilate + Pyruvate + H2O (R00985, EC 4.1.3.27). Catalysed by anthranilate synthase component I: FDP22_13765; anthranilate synthase component II: FDP22_13755. Alternatively: Chorismate + L-Glutamine <=> Anthranilate + Pyruvate + L-Glutamate (R00986, EC 4.1.3.27). Catalysed by anthranilate synthase component I: FDP22_13765; anthranilate synthase component II: FDP22_13755.
Step 2: Anthranilate <=> N-(5-Phospho-D-ribosyl)anthranilate. N-(5-Phospho-D-ribosyl)anthranilate + Diphosphate <=> Anthranilate + 5-Phospho-alpha-D-ribose 1-diphosphate (R01073, EC 2.4.2.18). Catalysed by anthranilate phosphoribosyltransferase: trpD (FDP22_13750).
Step 3: N-(5-Phospho-D-ribosyl)anthranilate <=> 1-(2-Carboxyphenylamino)-1-deoxy-D-ribulose 5-phosphate (R03509, EC 5.3.1.24). Catalysed by phosphoribosylanthranilate isomerase: FDP22_07125.
Step 4: 1-(2-Carboxyphenylamino)-1-deoxy-D-ribulose 5-phosphate <=> Indoleglycerol phosphate. 1-(2-Carboxyphenylamino)-1-deoxy-D-ribulose 5-phosphate <=> Indoleglycerol phosphate + CO2 + H2O (R03508, EC 4.1.1.48). Catalysed by indole-3-glycerol phosphate synthase: trpC (FDP22_13745).
Step 5: Indoleglycerol phosphate <=> L-Tryptophan. L-Serine + Indoleglycerol phosphate <=> L-Tryptophan + D-Glyceraldehyde 3-phosphate + H2O (R02722, EC 4.2.1.20). Catalysed by tryptophan synthase alpha chain: FDP22_07100; tryptophan synthase beta chain: trpB (FDP22_07110).

Ornithine biosynthesis, glutamate => ornithine (module M00028, complete in this genome):
Step 1: L-Glutamate <=> N-Acetyl-L-glutamate. Acetyl-CoA + L-Glutamate <=> CoA + N-Acetyl-L-glutamate (R00259, EC 2.3.1.1). Catalysed by glutamate N-acetyltransferase / amino-acid N-acetyltransferase: argJ (FDP22_09780).
Step 2: N-Acetyl-L-glutamate <=> N-Acetyl-L-glutamate 5-phosphate. ATP + N-Acetyl-L-glutamate <=> ADP + N-Acetyl-L-glutamate 5-phosphate (R02649, EC 2.7.2.8). Catalysed by acetylglutamate kinase: argB (FDP22_01515).
Step 3: N-Acetyl-L-glutamate 5-phosphate <=> N-Acetyl-L-glutamate 5-semialdehyde. N-Acetyl-L-glutamate 5-semialdehyde + Orthophosphate + NADP+ <=> N-Acetyl-L-glutamate 5-phosphate + NADPH + H+ (R03443, EC 1.2.1.38). Catalysed by N-acetyl-gamma-glutamyl-phosphate reductase: FDP22_06975, argC (FDP22_12400).
Step 4: N-Acetyl-L-glutamate 5-semialdehyde <=> N-Acetylornithine. N-Acetylornithine + 2-Oxoglutarate <=> N-Acetyl-L-glutamate 5-semialdehyde + L-Glutamate (R02283, EC 2.6.1.11). Catalysed by acetylornithine/N-succinyldiaminopimelate aminotransferase: FDP22_00165.
Step 5: N-Acetylornithine <=> L-Ornithine. N-Acetylornithine + H2O <=> Acetate + L-Ornithine (R00669, EC 3.5.1.16). Catalysed by acetylornithine deacetylase: argE (FDP22_03110), argE (FDP22_09870), FDP22_19025. Alternatively: N-Acetylornithine + L-Glutamate <=> L-Ornithine + N-Acetyl-L-glutamate (R02282, EC 2.3.1.35). Catalysed by glutamate N-acetyltransferase / amino-acid N-acetyltransferase: argJ.

Pyrimidine degradation, uracil => beta-alanine, thymine => 3-aminoisobutanoate (module M00046, complete in this genome):
Step 1: Uracil <=> 5,6-Dihydrouracil. 5,6-Dihydrouracil + NAD+ <=> Uracil + NADH + H+ (R00977, EC 1.3.1.1). Catalysed by dihydropyrimidine dehydrogenase (NAD+) subunit PreT: FDP22_17785; dihydropyrimidine dehydrogenase (NAD+) subunit PreA: preA (FDP22_17780).
Step 2: 5,6-Dihydrouracil <=> 3-Ureidopropionate. 5,6-Dihydrouracil + H2O <=> 3-Ureidopropionate (R02269, EC 3.5.2.2). Catalysed by dihydropyrimidinase: hydA (FDP22_04875), hydA (FDP22_17685).
Step 3: 3-Ureidopropionate <=> beta-Alanine. 3-Ureidopropionate + H2O <=> beta-Alanine + CO2 + Ammonia (R00905, EC 3.5.1.6). Catalysed by beta-ureidopropionase / N-carbamoyl-L-amino-acid hydrolase: FDP22_04845, FDP22_17670.
Step 4: New starting compound: Thymine <=> (R)-5,6-Dihydrothymine. (R)-5,6-Dihydrothymine + NAD+ <=> Thymine + NADH + H+ (R11026, EC 1.3.1.1). Catalysed by dihydropyrimidine dehydrogenase (NAD+) subunit PreT: FDP22_17785; dihydropyrimidine dehydrogenase (NAD+) subunit PreA: preA.
Step 5: (R)-5,6-Dihydrothymine <=> (R)-3-Ureidoisobutyrate. (R)-5,6-Dihydrothymine + H2O <=> (R)-3-Ureidoisobutyrate (R03055, EC 3.5.2.2). Catalysed by dihydropyrimidinase: hydA.
Step 6: (R)-3-Ureidoisobutyrate <=> (R)-3-Amino-2-methylpropanoate. (R)-3-Ureidoisobutyrate + H2O <=> (R)-3-Amino-2-methylpropanoate + CO2 + Ammonia (R04666, EC 3.5.1.6). Catalysed by beta-ureidopropionase / N-carbamoyl-L-amino-acid hydrolase: FDP22_04845, FDP22_17670.

Purine degradation, xanthine => urea (module M00546, complete in this genome):
Step 1: Xanthine <=> Urate. Xanthine + NAD+ + H2O <=> Urate + NADH + H+ (R02103, EC 1.17.1.4). Catalysed by xanthine dehydrogenase YagR molybdenum-binding subunit: FDP22_05480, FDP22_08630, FDP22_15915; xanthine dehydrogenase YagS FAD-binding subunit: FDP22_05475, FDP22_08635, FDP22_15920; xanthine dehydrogenase small subunit: xdhA (FDP22_19935); xanthine dehydrogenase large subunit: xdhB (FDP22_19940); xanthine dehydrogenase YagT iron-sulfur-binding subunit: paoA (FDP22_05470), FDP22_08640, FDP22_15925.
Step 2: Urate <=> 5-Hydroxyisourate. Urate + NADH + H+ + Oxygen <=> 5-Hydroxyisourate + NAD+ + H2O (R09514, EC 1.14.13.113). Catalysed by FAD-dependent urate hydroxylase: FDP22_09865.
Step 3: 5-Hydroxyisourate <=> 5-Hydroxy-2-oxo-4-ureido-2,5-dihydro-1H-imidazole-5-carboxylate. 5-Hydroxyisourate + H2O <=> 5-Hydroxy-2-oxo-4-ureido-2,5-dihydro-1H-imidazole-5-carboxylate (R06601, EC 3.5.2.17). Catalysed by 5-hydroxyisourate hydrolase: uraH (FDP22_19930).
Step 4: 5-Hydroxy-2-oxo-4-ureido-2,5-dihydro-1H-imidazole-5-carboxylate <=> (S)-Allantoin. 5-Hydroxy-2-oxo-4-ureido-2,5-dihydro-1H-imidazole-5-carboxylate <=> (S)-Allantoin + CO2 (R06604, EC 4.1.1.97). Catalysed by 2-oxo-4-hydroxy-4-carboxy-5-ureidoimidazoline decarboxylase: uraD (FDP22_20010).
Step 5: (S)-Allantoin <=> Allantoate. (S)-Allantoin + H2O <=> Allantoate (R02425, EC 3.5.2.5). Catalysed by allantoinase: puuE (FDP22_02225), FDP22_21715.
Step 6: Allantoate <=> Urea. Allantoate + H2O <=> (S)-Ureidoglycolate + Urea (R02422, EC 3.5.3.4). Catalysed by allantoicase: alc (FDP22_02215).

Adenine ribonucleotide degradation, AMP => Urate (module M00958, complete in this genome):
Step 1: AMP <=> IMP. Reaction R00181. No gene is listed for this step.
Step 2: IMP <=> Inosine. IMP + H2O <=> Inosine + Orthophosphate (R01126, EC 3.1.3.5). Catalysed by 5'/3'-nucleotidase: surE (FDP22_13330), surE (FDP22_13380); 5'-nucleotidase / UDP-sugar diphosphatase: FDP22_11060.
Step 3: From the substrate of step 1: AMP <=> Adenosine. AMP + H2O <=> Adenosine + Orthophosphate (R00183, EC 3.1.3.5). Catalysed by 5'/3'-nucleotidase: surE; 5'-nucleotidase / UDP-sugar diphosphatase: FDP22_11060.
Step 4: Adenosine <=> Inosine. Adenosine + H2O <=> Inosine + Ammonia (R01560, EC 3.5.4.4). Catalysed by adenosine deaminase: add (FDP22_20030); purine-nucleoside/S-methyl-5'-thioadenosine phosphorylase / adenosine deaminase: pgeF (FDP22_09585).
Step 5: Inosine <=> Hypoxanthine. Inosine + Orthophosphate <=> Hypoxanthine + alpha-D-Ribose 1-phosphate (R01863, EC 2.4.2.1). Catalysed by purine-nucleoside phosphorylase: FDP22_20050; purine-nucleoside/S-methyl-5'-thioadenosine phosphorylase / adenosine deaminase: pgeF.
Step 6: Hypoxanthine <=> Xanthine. Hypoxanthine + NAD+ + H2O <=> Xanthine + NADH + H+ (R01768, EC 1.17.1.4). Catalysed by xanthine dehydrogenase YagR molybdenum-binding subunit: FDP22_05480, FDP22_08630, FDP22_15915; xanthine dehydrogenase YagS FAD-binding subunit: FDP22_05475, FDP22_08635, FDP22_15920; xanthine dehydrogenase small subunit: xdhA; xanthine dehydrogenase large subunit: xdhB; xanthine dehydrogenase YagT iron-sulfur-binding subunit: paoA, FDP22_08640, FDP22_15925.
Step 7: Xanthine <=> Urate. Reaction R02103 (FDP22_05480, FDP22_08630, FDP22_15915, FDP22_05475, FDP22_08635, FDP22_15920, xdhA, xdhB, paoA, FDP22_08640, FDP22_15925), as in step 1 of module M00546.

Guanine ribonucleotide biosynthesis, IMP => GDP,GTP (module M00050, complete in this genome):
Step 1: IMP <=> Xanthosine 5'-phosphate. IMP + NAD+ + H2O <=> Xanthosine 5'-phosphate + NADH + H+ (R01130, EC 1.1.1.205). Catalysed by IMP dehydrogenase: guaB (FDP22_14475).
Step 2: Xanthosine 5'-phosphate <=> GMP. ATP + Xanthosine 5'-phosphate + Ammonia <=> AMP + Diphosphate + GMP (R01230, EC 6.3.5.2). Catalysed by GMP synthase (glutamine-hydrolysing): guaA (FDP22_16700). Alternatively: ATP + Xanthosine 5'-phosphate + L-Glutamine + H2O <=> AMP + Diphosphate + GMP + L-Glutamate (R01231, EC 6.3.5.2). Catalysed by GMP synthase (glutamine-hydrolysing): guaA.
Step 3: GMP <=> GDP. ATP + GMP <=> ADP + GDP (R00332, EC 2.7.4.8). Catalysed by guanylate kinase: FDP22_02170.
Step 4: GDP <=> GTP. ATP + GDP <=> ADP + GTP (R00330, EC 2.7.4.6). Catalysed by nucleoside-diphosphate kinase: FDP22_12410.

Pyrimidine ribonucleotide biosynthesis, UMP => UDP/UTP,CDP/CTP (module M00052, complete in this genome):
Step 1: UMP <=> UDP. ATP + UMP <=> ADP + UDP (R00158, EC 2.7.4.22). Catalysed by uridylate kinase: FDP22_13650.
Step 2: UDP <=> UTP. ATP + UDP <=> ADP + UTP (R00156, EC 2.7.4.6). Catalysed by nucleoside-diphosphate kinase: FDP22_12410.
Step 3: UTP <=> CTP. ATP + UTP + Ammonia <=> ADP + Orthophosphate + CTP (R00571, EC 6.3.4.2). Catalysed by CTP synthase: FDP22_02635. Alternatively: ATP + UTP + L-Glutamine + H2O <=> ADP + Orthophosphate + CTP + L-Glutamate (R00573, EC 6.3.4.2). Catalysed by CTP synthase: FDP22_02635.
Step 4: CTP <=> CDP. ATP + CDP <=> ADP + CTP (R00570, EC 2.7.4.6). Catalysed by nucleoside-diphosphate kinase: FDP22_12410.

Histidine degradation, histidine => N-formiminoglutamate => glutamate (module M00045, complete in this genome):
Step 1: L-Histidine <=> Urocanate. L-Histidine <=> Urocanate + Ammonia (R01168, EC 4.3.1.3). Catalysed by histidine ammonia-lyase: hutH (FDP22_05350).
Step 2: Urocanate <=> 4-Imidazolone-5-propanoate. 4-Imidazolone-5-propanoate <=> Urocanate + H2O (R02914, EC 4.2.1.49). Catalysed by urocanate hydratase: FDP22_05355.
Step 3: 4-Imidazolone-5-propanoate <=> N-Formimino-L-glutamate. 4-Imidazolone-5-propanoate + H2O <=> N-Formimino-L-glutamate (R02288, EC 3.5.2.7). Catalysed by imidazolonepropionase: FDP22_05345.
Step 4: N-Formimino-L-glutamate <=> N-Formyl-L-glutamate. N-Formimino-L-glutamate + H2O <=> N-Formyl-L-glutamate + Ammonia (R02286, EC 3.5.3.13). Catalysed by formimidoylglutamate deiminase: FDP22_01315, FDP22_05340.
Step 5: N-Formyl-L-glutamate <=> L-Glutamate. N-Formyl-L-glutamate + H2O <=> Formate + L-Glutamate (R00525, EC 3.5.1.68). Catalysed by N-formylglutamate deformylase: hutG (FDP22_01310).

Coenzyme A biosynthesis, pantothenate => CoA (module M00120, complete in this genome):
Step 1: Pantothenate <=> D-4'-Phosphopantothenate. ATP + Pantothenate <=> ADP + D-4'-Phosphopantothenate (R03018, EC 2.7.1.33). Catalysed by type III pantothenate kinase: FDP22_15070.
Step 2: D-4'-Phosphopantothenate <=> (R)-4'-Phosphopantothenoyl-L-cysteine. CTP + D-4'-Phosphopantothenate + L-Cysteine <=> CMP + Diphosphate + (R)-4'-Phosphopantothenoyl-L-cysteine (R04231, EC 6.3.2.5). Catalysed by phosphopantothenoylcysteine decarboxylase / phosphopantothenate---cysteine ligase: coaBC (FDP22_07310).
Step 3: (R)-4'-Phosphopantothenoyl-L-cysteine <=> Pantetheine 4'-phosphate. (R)-4'-Phosphopantothenoyl-L-cysteine <=> Pantetheine 4'-phosphate + CO2 (R03269, EC 4.1.1.36). Catalysed by phosphopantothenoylcysteine decarboxylase / phosphopantothenate---cysteine ligase: coaBC.
Step 4: Pantetheine 4'-phosphate <=> Dephospho-CoA. ATP + Pantetheine 4'-phosphate <=> Diphosphate + Dephospho-CoA (R03035, EC 2.7.7.3). Catalysed by pantetheine-phosphate adenylyltransferase: coaD (FDP22_13000).
Step 5: Dephospho-CoA <=> CoA. ATP + Dephospho-CoA <=> ADP + CoA (R00130, EC 2.7.1.24). Catalysed by dephospho-CoA kinase: FDP22_05580.

Galactonate degradation, De Ley-Doudoroff pathway, galactonate => glycerate-3P (module M00552, complete in this genome):
Step 1: D-Galactonate <=> 2-Dehydro-3-deoxy-D-galactonate. D-Galactonate <=> 2-Dehydro-3-deoxy-D-galactonate + H2O (R03033, EC 4.2.1.6). Catalysed by galactonate dehydratase: FDP22_22090.
Step 2: 2-Dehydro-3-deoxy-D-galactonate <=> 2-Dehydro-3-deoxy-6-phospho-D-galactonate. ATP + 2-Dehydro-3-deoxy-D-galactonate <=> ADP + 2-Dehydro-3-deoxy-6-phospho-D-galactonate (R03387, EC 2.7.1.58). Catalysed by 2-dehydro-3-deoxygalactonokinase: FDP22_18020, FDP22_20685.
Step 3: 2-Dehydro-3-deoxy-6-phospho-D-galactonate <=> D-Glyceraldehyde 3-phosphate. 2-Dehydro-3-deoxy-6-phospho-D-galactonate <=> Pyruvate + D-Glyceraldehyde 3-phosphate (R01064, EC 4.1.2.21). Catalysed by 2-dehydro-3-deoxyphosphogalactonate aldolase: FDP22_18025, FDP22_20690.
Step 4: D-Glyceraldehyde 3-phosphate <=> 3-Phospho-D-glyceroyl phosphate. Reaction R01061 (gap), as in step 3 of module M00165.
Step 5: 3-Phospho-D-glyceroyl phosphate <=> 3-Phospho-D-glycerate. Reaction R01512 (FDP22_10290), as in step 2 of module M00165.

Molybdenum cofactor biosynthesis, GTP => molybdenum cofactor (module M00880, complete in this genome):
Step 1: GTP <=> (8S)-3',8-Cyclo-7,8-dihydroguanosine 5'-triphosphate. GTP + S-Adenosyl-L-methionine + Reduced acceptor <=> (8S)-3',8-Cyclo-7,8-dihydroguanosine 5'-triphosphate + 5'-Deoxyadenosine + L-Methionine + Acceptor (R09394, EC 4.1.99.22). Catalysed by GTP 3',8-cyclase: moaA (FDP22_17185).
Step 2: (8S)-3',8-Cyclo-7,8-dihydroguanosine 5'-triphosphate <=> Precursor Z. (8S)-3',8-Cyclo-7,8-dihydroguanosine 5'-triphosphate + H2O <=> Precursor Z + Diphosphate (R11372, EC 4.6.1.17). Catalysed by cyclic pyranopterin monophosphate synthase: moaC (FDP22_13740).
Step 3: Precursor Z <=> Molybdopterin. Precursor Z + 2 Thiocarboxy-[sulfur-carrier protein] <=> Molybdopterin + 2 Sulfur-carrier protein (R09395, EC 2.8.1.12). Catalysed by molybdopterin synthase catalytic subunit: moaE (FDP22_11250).
Step 4: Molybdopterin <=> Adenylated molybdopterin. ATP + Molybdopterin <=> Diphosphate + Adenylated molybdopterin (R09726, EC 2.7.7.75). Catalysed by molybdopterin adenylyltransferase: moaB (FDP22_01855).
Step 5: Adenylated molybdopterin <=> Molybdoenzyme molybdenum cofactor. Adenylated molybdopterin + Molybdate <=> Molybdoenzyme molybdenum cofactor + AMP + H2O (R09735, EC 2.10.1.1). Catalysed by molybdopterin molybdotransferase: FDP22_11775, FDP22_13735.

Adenine ribonucleotide biosynthesis, IMP => ADP,ATP (module M00049, complete in this genome):
Step 1: IMP <=> N6-(1,2-Dicarboxyethyl)-AMP. GTP + IMP + L-Aspartate <=> GDP + Orthophosphate + N6-(1,2-Dicarboxyethyl)-AMP (R01135, EC 6.3.4.4). Catalysed by adenylosuccinate synthase: FDP22_14155.
Step 2: N6-(1,2-Dicarboxyethyl)-AMP <=> AMP. N6-(1,2-Dicarboxyethyl)-AMP <=> Fumarate + AMP (R01083, EC 4.3.2.2). Catalysed by adenylosuccinate lyase: FDP22_08660.
Step 3: AMP <=> ADP. ATP + AMP <=> 2 ADP (R00127, EC 2.7.4.3). Catalysed by adenylate kinase: FDP22_01605.
Step 4: ADP <=> ATP. ATP + NDP <=> ADP + Nucleoside triphosphate (R00331, EC 2.7.4.6). Catalysed by nucleoside-diphosphate kinase: FDP22_12410.

C1-unit interconversion, prokaryotes (module M00140, complete in this genome):
Step 1: Tetrahydrofolate <=> 5,10-Methylenetetrahydrofolate. 5,10-Methylenetetrahydrofolate + Glycine + H2O <=> Tetrahydrofolate + L-Serine (R00945, EC 2.1.2.1). Catalysed by glycine hydroxymethyltransferase: FDP22_02140, FDP22_10745.
Step 2: 5,10-Methylenetetrahydrofolate <=> 5,10-Methenyltetrahydrofolate. 5,10-Methylenetetrahydrofolate + NADP+ <=> 5,10-Methenyltetrahydrofolate + NADPH (R01220, EC 1.5.1.5). Catalysed by methylenetetrahydrofolate dehydrogenase (NADP+) / methenyltetrahydrofolate cyclohydrolase: folD (FDP22_10000).
Step 3: 5,10-Methenyltetrahydrofolate <=> 10-Formyltetrahydrofolate. 5,10-Methenyltetrahydrofolate + H2O <=> 10-Formyltetrahydrofolate + H+ (R01655, EC 3.5.4.9). Catalysed by methylenetetrahydrofolate dehydrogenase (NADP+) / methenyltetrahydrofolate cyclohydrolase: folD.
Step 4: 10-Formyltetrahydrofolate <=> Tetrahydrofolate. Tetrahydrofolate + Formate + ATP <=> ADP + Orthophosphate + 10-Formyltetrahydrofolate (R00943, EC 6.3.4.3). Catalysed by formate--tetrahydrofolate ligase: FDP22_09995.

Entner-Doudoroff pathway, glucose-6P => glyceraldehyde-3P + pyruvate (module M00008, complete in this genome):
Step 1: beta-D-Glucose 6-phosphate <=> D-Glucono-1,5-lactone 6-phosphate. Reaction R02736 (zwf), as in step 1 of module M00004.
Step 2: D-Glucono-1,5-lactone 6-phosphate <=> 6-Phospho-D-gluconate. Reaction R02035 (pgl), as in step 2 of module M00004.
Step 3: 6-Phospho-D-gluconate <=> 2-Dehydro-3-deoxy-6-phospho-D-gluconate. 6-Phospho-D-gluconate <=> 2-Dehydro-3-deoxy-6-phospho-D-gluconate + H2O (R02036, EC 4.2.1.12). Catalysed by phosphogluconate dehydratase: FDP22_06245.
Step 4: 2-Dehydro-3-deoxy-6-phospho-D-gluconate <=> D-Glyceraldehyde 3-phosphate + Pyruvate (R05605, EC 4.1.2.14). Catalysed by 2-dehydro-3-deoxyphosphogluconate aldolase / (4S)-4-hydroxy-2-oxoglutarate aldolase: eda (FDP22_06235).

Leucine biosynthesis, 2-oxoisovalerate => 2-oxoisocaproate (module M00432, complete in this genome):
Step 1: 3-Methyl-2-oxobutanoic acid + Acetyl-CoA <=> alpha-Isopropylmalate. alpha-Isopropylmalate + CoA <=> Acetyl-CoA + 3-Methyl-2-oxobutanoic acid + H2O (R01213, EC 2.3.3.13). Catalysed by 2-isopropylmalate synthase: FDP22_02060, FDP22_13105.
Step 2: alpha-Isopropylmalate => (2R,3S)-3-Isopropylmalate. alpha-Isopropylmalate <=> 2-Isopropylmaleate + H2O (R03968, EC 4.2.1.33). Catalysed by 3-isopropylmalate/(R)-2-methylmalate dehydratase large subunit: leuC (FDP22_08115); 3-isopropylmalate/(R)-2-methylmalate dehydratase small subunit: leuD (FDP22_08125). Then: (2R,3S)-3-Isopropylmalate <=> 2-Isopropylmaleate + H2O (R04001, EC 4.2.1.33). Catalysed by 3-isopropylmalate/(R)-2-methylmalate dehydratase large subunit: leuC; 3-isopropylmalate/(R)-2-methylmalate dehydratase small subunit: leuD.
Step 3: (2R,3S)-3-Isopropylmalate <=> 4-Methyl-2-oxopentanoate. (2R,3S)-3-Isopropylmalate + NAD+ <=> (2S)-2-Isopropyl-3-oxosuccinate + NADH + H+ (R04426, EC 1.1.1.85). Catalysed by 3-isopropylmalate dehydrogenase: leuB (FDP22_08135). Then: 4-Methyl-2-oxopentanoate + CO2 <=> (2S)-2-Isopropyl-3-oxosuccinate (R01652). Non-enzymatic.

Fatty acid biosynthesis, initiation (module M00082, complete in this genome):
Step 1: Acetyl-CoA <=> Malonyl-CoA. ATP + Acetyl-CoA + HCO3- <=> ADP + Orthophosphate + Malonyl-CoA (R00742, EC 6.4.1.2). Catalysed by acetyl-CoA carboxylase, biotin carboxylase subunit: accC (FDP22_14970); acetyl-CoA carboxylase carboxyl transferase subunit alpha: FDP22_10470; acetyl-CoA carboxylase carboxyl transferase subunit beta: FDP22_08250; acetyl-CoA carboxylase biotin carboxyl carrier protein: accB (FDP22_14965).
Step 2: Malonyl-CoA <=> Malonyl-[acyl-carrier protein]. Malonyl-CoA + Acyl-carrier protein <=> CoA + Malonyl-[acyl-carrier protein] (R01626, EC 2.3.1.39). Catalysed by [acyl-carrier-protein] S-malonyltransferase: fabD (FDP22_15650).
Step 3: From the substrate of step 1: Acetyl-CoA <=> Acetyl-[acyl-carrier protein]. Reaction R01624. No gene is listed for this step.
Step 4: Acetyl-[acyl-carrier protein] + Malonyl-[acyl-carrier protein] <=> Acetoacetyl-[acp]. Reaction R04355 (fabB, fabF), as in step 1 of module M00083.
  Alternative to steps 3-4: Acetyl-CoA + Malonyl-[acyl-carrier protein] <=> Acetoacetyl-[acp]. Acetyl-CoA + Malonyl-[acyl-carrier protein] <=> Acetoacetyl-[acp] + CoA + CO2 (R10707, EC 2.3.1.180). Catalysed by 3-oxoacyl-[acyl-carrier-protein] synthase III: FDP22_17230.

dTDP-L-Rha biosynthesis, Glc-1P => dTDP-L-Rha (module M00793, complete in this genome):
Step 1: D-Glucose 1-phosphate <=> dTDP-glucose. dTTP + D-Glucose 1-phosphate <=> Diphosphate + dTDP-glucose (R02328, EC 2.7.7.24). Catalysed by glucose-1-phosphate thymidylyltransferase: rfbA (FDP22_04685).
Step 2: dTDP-glucose <=> dTDP-4-oxo-6-deoxy-D-glucose. dTDP-glucose <=> dTDP-4-oxo-6-deoxy-D-glucose + H2O (R06513, EC 4.2.1.46). Catalysed by dTDP-glucose 4,6-dehydratase: rfbB (FDP22_04690).
